Bacteroides_fragilis_YCH46_SEED_model (yw595/SEED): Methionine Biosynthesis
Organism: Bacteroides fragilis YCH46
14 reactions and 16 genes.

- H2S2O3 + O-Acetyl-L-homoserine + trdrd ⇌ Acetate + Sulfite + Homocysteine + trdox in the cytosol. O-Acetyl-L-homoserine acetate-lyase (adding methanethiol) (EC 2.5.1.49), encoded by (peg.1054) or (peg.2342) or (peg.3599).
- H2S2O3 + O-Acetyl-L-serine + trdrd ⇌ Acetate + Sulfite + L-Cysteine + trdox in the cytosol. cysteine synthase (Thiosulfate) (EC 4.2.99.8), encoded by (peg.2323) or (peg.4564).
- H2O + S-Adenosyl-homocysteine ⇌ Homocysteine + Adenosine in the cytosol. S-Adenosyl-L-homocysteine hydrolase (EC 3.3.1.1), encoded by peg.4456.
- Homocysteine + 5-Methyltetrahydrofolate ⇌ L-Methionine + Tetrahydrofolate in the cytosol. 5-Methyltetrahydrofolate:L-homocysteine S-methyltransferase (EC 2.1.1.14), encoded by (peg.2706) or (peg.2724) or (peg.3375) or (peg.531).
- H2O + ATP + L-Methionine → Phosphate + PPi + S-Adenosyl-L-methionine in the cytosol. ATP:L-methione S-adenosyltransferase (EC 2.5.1.6), encoded by peg.989.
- H2S + O-Succinyl-L-homoserine ⇌ Succinate + H+ + Homocysteine in the cytosol. O-Succinyl-L-homoserine succinate-lyase (adding cysteine) (EC 2.5.1.48), encoded by (peg.1054) or (peg.2342) or (peg.3599).
- NAD + 5-Methyltetrahydrofolate ⇌ NADH + H+ + 5-10-Methylenetetrahydrofolate in the cytosol. 5-methyltetrahydrofolate:NAD+ oxidoreductase (EC 1.5.1.20), encoded by peg.4193.
- NADP + 5-Methyltetrahydrofolate ⇌ NADPH + H+ + 5-10-Methylenetetrahydrofolate in the cytosol. 5-methyltetrahydrofolate:NADP+ oxidoreductase (EC 1.5.1.20), encoded by peg.4193.
- NADP + L-Homoserine ⇌ NADPH + H+ + L-Aspartate4-semialdehyde in the cytosol. L-Homoserine:NADP+ oxidoreductase (EC 1.1.1.3), encoded by peg.49.
- H2S + O-Acetyl-L-homoserine → Acetate + H+ + Homocysteine in the cytosol. O-Acetyl-L-homoserine acetate-lyase (adding methanethiol) (EC 2.5.1.49), encoded by (peg.1054) or (peg.2342) or (peg.3599).
- Acetyl-CoA + L-Serine → CoA + O-Acetyl-L-serine in the cytosol. serine O-acetyltransferase (EC 2.3.1.30), encoded by peg.3224.
- H2S + O-Acetyl-L-serine → Acetate + H+ + L-Cysteine in the cytosol. O3-Acetyl-L-serine acetate-lyase (adding hydrogen sulfide) (EC 2.5.1.65), encoded by (peg.2323) or (peg.4564).
- H2O + S-Adenosyl-homocysteine ⇌ Adenine + S-Ribosylhomocysteine in the cytosol. S-Adenosyl-L-homocysteine homocysteinylribohydrolase (EC 3.2.2.9), encoded by peg.3652.
- Succinyl-CoA + L-Homoserine → CoA + O-Succinyl-L-homoserine in the cytosol. Succinyl-CoA:L-homoserine O-succinyltransferase (EC 2.3.1.46), encoded by peg.761.

Genes: peg.1054, peg.2342, peg.3599, peg.4193, peg.4456, peg.2706, peg.2724, peg.3375, peg.531, peg.49, peg.3224, peg.2323, peg.4564, peg.3652, peg.989, peg.761